Galactose metabolism in Bacteroides cellulosilyticus (metagenomic species pangenome msp_0003)
Subsystem of Gut microbiome atlas model msp_0003, a genome-scale metabolic model of Bacteroides cellulosilyticus (metagenomic species pangenome msp_0003). It holds 25 reactions.
The model file names no subsystems; reactions are grouped by the subsystem or pathway that their identifiers have in BiGG, VMH, KEGG or MetaCyc, so a group may be only a fragment of its pathway.

reaction | equation | compartment | EC | gene rule | PMID
rxn00214: UDPglucose 4-epimerase | UDP-glucose <=> UDP-galactose | cytosol | 5.1.3.2 | - | -
rxn00358: UDP-D-galactopyranose furanomutase | UDP-galactose <=> UDP-D-galacto-1,4-furanose | cytosol | 5.4.99.9 | - | -
rxn00819: Galactosylglycerol galactohydrolase | H2O + Galactosylglycerol => Glycerol + Galactose | cytosol | 3.2.1.22 | - | -
rxn00808: ATP:D-galactose 1-phosphotransferase | ATP + Galactose => ADP + D-Galactose 1-phosphate | cytosol | 2.7.1.6 | - | -
rxn00810: D-Galactose:NAD+ 1-oxidoreductase | NAD + Galactose <=> NADH + H+ + D-Galactono-1,4-lactone | cytosol | 1.1.1.48 | - | -
rxn00813: D-Galactose:NADP+ 1-oxidoreductase | NADP + Galactose <=> NADPH + H+ + D-Galactono-1,4-lactone | cytosol | 1.1.1.48, 1.1.1.120 | - | -
rxn00814: D-Galactose:oxygen 6-oxidoreductase | H2O + O2 + Galactose => H2O2 + H+ + D-Galactonate | cytosol | 1.1.3.9 | - | -
rxn02173: D-Galactonate hydro-lyase | D-Galactonate => H2O + 2-Dehydro-3-deoxy-D-galactonate | cytosol | 4.2.1.6 | - | -
rxn11551: D-Galactose:NAD+ 1-oxidoreductase | NADH + H+ + Galactose <=> NAD + Dulcose | cytosol | 1.1.1.21 | - | -
rxn11552: D-Galactose:NADP+ 1-oxidoreductase | NADPH + H+ + Galactose <=> NADP + Dulcose | cytosol | 1.1.1.21 | - | -
rxn00890: 1-alpha-D-Galactosyl-myo-inositol galactohydrolase | H2O + Galactinol => Galactose + L-Inositol | cytosol | 3.2.1.22 | - | -
rxn00977: Epimelibiose galactohydrolase | H2O + Epimelibiose => Galactose + D-Mannose | cytosol | 3.2.1.22 | - | -
rxn02093: Melibiitol galactohydrolase | H2O + Melibiitol => Galactose + Sorbitol | cytosol | 3.2.1.22 | - | -
rxn02314: ATP:D-tagatose-6-phosphate 1-phosphotransferase | ATP + D-Tagatose 6-phosphate => ADP + D-Tagatose 1,6-biphosphate | cytosol | 2.7.1.11, 2.7.1.144, 2.7.1.145, 2.7.1.56 | - | -
rxn02317: ITP:D-Tagatose 6-phosphate 1-phosphotransferase | ITP + D-Tagatose 6-phosphate <=> IDP + D-Tagatose 1,6-biphosphate | cytosol | 2.7.1.11 | - | -
rxn02315: CTP:D-Tagatose 6-phosphate 1-phosphotransferase | CTP + D-Tagatose 6-phosphate => CDP + D-Tagatose 1,6-biphosphate | cytosol | 2.7.1.11 | - | -
rxn02316: UTP:D-Tagatose 6-phosphate 1-phosphotransferase | UTP + D-Tagatose 6-phosphate => UDP + D-Tagatose 1,6-biphosphate | cytosol | 2.7.1.11 | - | -
rxn02596: a-galactosidase (stachyose) | H2O + Stachyose => Galactose + Melitose | cytosol | 3.2.1.22 | - | -
rxn00818: Raffinose galactohydrolase | H2O + Melitose => Sucrose + Galactose | cytosol | 3.2.1.22 | - | -
rxn00575: alpha-D-Glucoside glucohydrolase | H2O + Sucrose => D-Glucose + D-Fructose | cytosol | 3.2.1.20, 3.2.1.26, 3.2.1.48 | - | -
rxn01737: Raffinose fructohydrolase | H2O + Melitose => D-Fructose + Melibiose | cytosol | 3.2.1.26 | - | -
rxn00817: alpha-D-Glucoside glucohydrolase | H2O + Melibiose => D-Glucose + Galactose | cytosol | 3.2.1.20, 3.2.1.22 | - | -
rxn02597: Stachyose fructohydrolase | H2O + Stachyose => D-Fructose + Manninotriose | cytosol | 3.2.1.26 | - | -
rxn03838 | H2O + Manninotriose => Galactose + Melibiose | cytosol | 3.2.1.22 | - | -
rxn11879: Protein-N(pai)-phosphohistidine:D-Galactosamine | H+ + D-Chondrosamine + Protein N-pros-phosphohistidine => D-Galactosamine 6-phosphate + Protein histidine | cytosol | 2.7.1.69 | - | -